Oxford Tomato Core Model (ljs1002/Shameer-et-al-Productivity-potential-of-CAM): methionine biosynthesis I
Organism: an organism or community that the file does not name
3 reactions and 6 genes.

1. HOMOCYSMETB12-RXN:5-methyltetrahydrofolate--homocysteine S-methyltransferase, EC 2.1.1.13
   HOMO-CYS + 5-METHYL-THF -> L-Methionine + Tetrahydrofolate  (cytoplasm)
   Genes: (SOLYC01G009180.2) or (SOLYC10G081510.1)

2. CYSTATHIONINE-BETA-LYASE-RXN:Cystathionine β-lyase, EC 4.4.1.8
   L-CYSTATHIONINE + H2O -> Pyruvate + NH3 + HOMO-CYS  (plastid)
   Genes: (SOLYC10G079720.1) or (SOLYC04G055230.1) or (SOLYC05G021500.1) or (SOLYC08G066620.2)

3. HOMOCYSMETB12-RXN:5-methyltetrahydrofolate--homocysteine S-methyltransferase, EC 2.1.1.13
   5-METHYL-THF + HOMO-CYS -> Tetrahydrofolate + L-Methionine  (plastid)
   Genes: (SOLYC01G009180.2) or (SOLYC10G081510.1)